A KEGG organism pathway
Organism: Triticum dicoccoides (wild emmer wheat) (Eukaryotes > Plants > Monocots > Grass family) (part 2 of 7)
The steps and any description are KEGG's general ones. This genome's genes are matched to them by orthology.

[Reaction sequence 10 (genes listed for only part of it)]
(7) 1,4-Dihydroxy-2-naphthoyl-CoA <=> 1,4-Dihydroxy-2-naphthoate. 1,4-Dihydroxy-2-naphthoyl-CoA + H2O <=> 1,4-Dihydroxy-2-naphthoate + CoA (R07262, EC 3.1.2.28). Catalysed by 1,4-dihydroxy-2-naphthoyl-CoA hydrolase: 119266957, 119274756, 119287021, 119287025, 119289222, 119294694, 119294696, 119296763, 119318057, 119323861, 119336628, 119340821, 119349143, 119364213.
(8) 1,4-Dihydroxy-2-naphthoate => 2-Carboxy-1,4-naphthoquinone. Reaction R12254. No gene is listed for this step.
(9) 2-Carboxy-1,4-naphthoquinone + Phytyl diphosphate <=> 2-Phytyl-1,4-naphthoquinone. Phytyl diphosphate + 2-Carboxy-1,4-naphthoquinone <=> 2-Phytyl-1,4-naphthoquinone + Diphosphate + CO2 (R12255, EC 2.5.1.130). Catalysed by 2-carboxy-1,4-naphthoquinone phytyltransferase: 119278012, 119285808, 119287690, 119291721, 119336150, 119367287.
(10) 2-Phytyl-1,4-naphthoquinone <=> Demethylphylloquinol. 2-Phytyl-1,4-naphthoquinone + NADPH + H+ <=> Demethylphylloquinol + NADP+ (R11061, EC 1.6.5.12). Catalysed by demethylphylloquinone reductase: 119328641, 119341753.
(11) Demethylphylloquinol <=> Phylloquinol. Demethylphylloquinol + S-Adenosyl-L-methionine <=> Phylloquinol + S-Adenosyl-L-homocysteine (R04994, EC 2.1.1.329). Catalysed by demethylphylloquinol methyltransferase: 119355693, 119358004, 119368011.

[Reaction sequence 11]
(1) GTP <=> 2,5-Diamino-6-(5-phospho-D-ribosylamino)pyrimidin-4(3H)-one. GTP + 4 H2O <=> Formate + 2,5-Diamino-6-(5-phospho-D-ribosylamino)pyrimidin-4(3H)-one + 2 Orthophosphate (R00425, EC 3.5.4.25). Catalysed by 3,4-dihydroxy 2-butanone 4-phosphate synthase / GTP cyclohydrolase II: 119282479, 119316949, 119322167, 119328589, 119336392, 119347507.
(2) 2,5-Diamino-6-(5-phospho-D-ribosylamino)pyrimidin-4(3H)-one <=> 5-Amino-6-(5'-phosphoribosylamino)uracil. 2,5-Diamino-6-(5-phospho-D-ribosylamino)pyrimidin-4(3H)-one + H2O <=> 5-Amino-6-(5'-phosphoribosylamino)uracil + Ammonia (R03459, EC 3.5.4.26). Catalysed by diaminohydroxyphosphoribosylaminopyrimidine deaminase / 5-amino-6-(5-phosphoribosylamino)uracil reductase: 119292996, 119300468, 119303939, 119318544, 119324659.
(3) 5-Amino-6-(5'-phosphoribosylamino)uracil <=> 5-Amino-6-(5'-phospho-D-ribitylamino)uracil. 5-Amino-6-(5'-phospho-D-ribitylamino)uracil + NADP+ <=> 5-Amino-6-(5'-phosphoribosylamino)uracil + NADPH + H+ (R03458, EC 1.1.1.193). Catalysed by diaminohydroxyphosphoribosylaminopyrimidine deaminase / 5-amino-6-(5-phosphoribosylamino)uracil reductase: 119292996, 119300468, 119303939, 119318544, 119324659.
(4) 5-Amino-6-(5'-phospho-D-ribitylamino)uracil <=> 5-Amino-6-(1-D-ribitylamino)uracil. 5-Amino-6-(5'-phospho-D-ribitylamino)uracil + H2O <=> 5-Amino-6-(1-D-ribitylamino)uracil + Orthophosphate (R07280, EC 3.1.3.104). Catalysed by FMN hydrolase / 5-amino-6-(5-phospho-D-ribitylamino)uracil phosphatase: 119286683, 119295067; 5-amino-6-(5-phospho-D-ribitylamino)uracil phosphatase: 119287194, 119294492, 119356112, 119365251.
(5) New starting compound: D-Ribulose 5-phosphate <=> L-3,4-Dihydroxybutan-2-one 4-phosphate. D-Ribulose 5-phosphate <=> L-3,4-Dihydroxybutan-2-one 4-phosphate + Formate (R07281, EC 4.1.99.12). Catalysed by 3,4-dihydroxy 2-butanone 4-phosphate synthase / GTP cyclohydrolase II: 119282479, 119316949, 119322167, 119328589, 119336392, 119347507.
(6) 5-Amino-6-(1-D-ribitylamino)uracil + L-3,4-Dihydroxybutan-2-one 4-phosphate <=> 6,7-Dimethyl-8-(D-ribityl)lumazine. 5-Amino-6-(1-D-ribitylamino)uracil + L-3,4-Dihydroxybutan-2-one 4-phosphate <=> 6,7-Dimethyl-8-(D-ribityl)lumazine + 2 H2O + Orthophosphate (R04457, EC 2.5.1.78). Catalysed by 6,7-dimethyl-8-ribityllumazine synthase: 119355602, 119364778.
(7) 6,7-Dimethyl-8-(D-ribityl)lumazine <=> Riboflavin. 2 6,7-Dimethyl-8-(D-ribityl)lumazine <=> Riboflavin + 5-Amino-6-(1-D-ribitylamino)uracil (R00066, EC 2.5.1.9). Catalysed by riboflavin synthase: 119300486, 119307873.
(8) Riboflavin <=> FMN. ATP + Riboflavin <=> ADP + FMN (R00549, EC 2.7.1.26). Catalysed by riboflavin kinase / FMN hydrolase: 119268256, 119269044, 119277039, 119320430.
(9) FMN <=> FAD. ATP + FMN <=> Diphosphate + FAD (R00161, EC 2.7.7.2). Catalysed by FAD synthetase: 119301417, 119309173.

[Reaction sequence 12]
(1) D-Glyceraldehyde 3-phosphate + Pyruvate <=> 1-Deoxy-D-xylulose 5-phosphate. Pyruvate + D-Glyceraldehyde 3-phosphate <=> 1-Deoxy-D-xylulose 5-phosphate + CO2 (R05636, EC 2.2.1.7). Catalysed by 1-deoxy-D-xylulose-5-phosphate synthase: 119278964, 119291207, 119343267, 119349457, 119357298, 119361564.
(2) 1-Deoxy-D-xylulose 5-phosphate <=> 2-C-Methyl-D-erythritol 4-phosphate. 2-C-Methyl-D-erythritol 4-phosphate + NADP+ <=> 1-Deoxy-D-xylulose 5-phosphate + NADPH + H+ (R05688, EC 1.1.1.267). Catalysed by 1-deoxy-D-xylulose-5-phosphate reductoisomerase: 119266567, 119274240, 119289804, 119331262.
(3) 2-C-Methyl-D-erythritol 4-phosphate <=> 4-(Cytidine 5'-diphospho)-2-C-methyl-D-erythritol. 2-C-Methyl-D-erythritol 4-phosphate + CTP <=> 4-(Cytidine 5'-diphospho)-2-C-methyl-D-erythritol + Diphosphate (R05633, EC 2.7.7.60). Catalysed by 2-C-methyl-D-erythritol 4-phosphate cytidylyltransferase: 119269924, 119277934.
(4) 4-(Cytidine 5'-diphospho)-2-C-methyl-D-erythritol <=> 2-Phospho-4-(cytidine 5'-diphospho)-2-C-methyl-D-erythritol. 4-(Cytidine 5'-diphospho)-2-C-methyl-D-erythritol + ATP <=> 2-Phospho-4-(cytidine 5'-diphospho)-2-C-methyl-D-erythritol + ADP (R05634, EC 2.7.1.148). Catalysed by 4-diphosphocytidyl-2-C-methyl-D-erythritol kinase: 119269297, 119277296.
(5) 2-Phospho-4-(cytidine 5'-diphospho)-2-C-methyl-D-erythritol <=> 2-C-Methyl-D-erythritol 2,4-cyclodiphosphate. 2-Phospho-4-(cytidine 5'-diphospho)-2-C-methyl-D-erythritol <=> 2-C-Methyl-D-erythritol 2,4-cyclodiphosphate + CMP (R05637, EC 4.6.1.12). Catalysed by 2-C-methyl-D-erythritol 2,4-cyclodiphosphate synthase: 119317436, 119323621.
(6) 2-C-Methyl-D-erythritol 2,4-cyclodiphosphate <=> 1-Hydroxy-2-methyl-2-butenyl 4-diphosphate. 2-C-Methyl-D-erythritol 2,4-cyclodiphosphate + 2 Reduced ferredoxin <=> 1-Hydroxy-2-methyl-2-butenyl 4-diphosphate + H2O + 2 Oxidized ferredoxin (R08689, EC 1.17.7.1). Catalysed by (E)-4-hydroxy-3-methylbut-2-enyl-diphosphate synthase: 119317038, 119325939. Alternatively: 1-Hydroxy-2-methyl-2-butenyl 4-diphosphate + H2O + Oxidized flavodoxin <=> 2-C-Methyl-D-erythritol 2,4-cyclodiphosphate + Reduced flavodoxin (R10859, EC 1.17.7.3). Catalysed by (E)-4-hydroxy-3-methylbut-2-enyl-diphosphate synthase: 119317038, 119325939.
(7) 1-Hydroxy-2-methyl-2-butenyl 4-diphosphate <=> Isopentenyl diphosphate. 1-Hydroxy-2-methyl-2-butenyl 4-diphosphate + 2 Reduced ferredoxin + 2 H+ <=> Isopentenyl diphosphate + 2 Oxidized ferredoxin + H2O (R05884, EC 1.17.7.4). Catalysed by 4-hydroxy-3-methylbut-2-en-1-yl diphosphate reductase: 119286763, 119294962.
(8) Isopentenyl diphosphate <=> Dimethylallyl diphosphate (R01123, EC 5.3.3.2). Catalysed by isopentenyl-diphosphate Delta-isomerase: 119279345, 119343757, 119354241, 119363401.

[Reaction sequence 13]
(1) L-Methionine <=> S-Adenosyl-L-methionine. Orthophosphate + Diphosphate + S-Adenosyl-L-methionine <=> ATP + L-Methionine + H2O (R00177, EC 2.5.1.6). Catalysed by S-adenosylmethionine synthetase: 119268092, 119276021, 119316513, 119317352, 119317353, 119320265, 119322711, 119322785.
(2) S-Adenosyl-L-methionine <=> Nicotianamine. 3 S-Adenosyl-L-methionine <=> 3 5'-Methylthioadenosine + Nicotianamine (R00075, EC 2.5.1.43). Catalysed by nicotianamine synthase: 119285513, 119296327, 119304374, 119314708, 119314969, 119316430, 119316432, 119316457, 119318492, 119323111, 119323112, 119325023, 119326313, 119326368, 119352811, 119352918, 119353188, 119361851, 119361948, 119362308.
(3) Nicotianamine <=> 3''-Deamino-3''-oxonicotianamine. Nicotianamine + 2-Oxoglutarate <=> 3''-Deamino-3''-oxonicotianamine + L-Glutamate (R07277, EC 2.6.1.80). Catalysed by nicotianamine aminotransferase: 119283036, 119283052, 119348169, 119348182.
(4) 3''-Deamino-3''-oxonicotianamine <=> 2'-Deoxymugineic acid. 2'-Deoxymugineic acid + NAD+ <=> 3''-Deamino-3''-oxonicotianamine + NADH + H+ (R07141, EC 1.1.1.285). Catalysed by 3''-deamino-3''-oxonicotianamine reductase: 119285057, 119291065, 119327918, 119336226, 119352615, 119359551, 119366727. Alternatively: 2'-Deoxymugineic acid + NADP+ <=> 3''-Deamino-3''-oxonicotianamine + NADPH + H+ (R07142, EC 1.1.1.285). Catalysed by 3''-deamino-3''-oxonicotianamine reductase: 119285057, 119291065, 119327918, 119336226, 119352615, 119359551, 119366727.
(5) 2'-Deoxymugineic acid <=> Mugineic acid. 2'-Deoxymugineic acid + 2-Oxoglutarate + Oxygen <=> Mugineic acid + Succinate + CO2 (R07185, EC 1.14.11.24). Catalysed by 2'-deoxymugineic-acid 2'-dioxygenase / mugineic-acid 3-dioxygenase: 119300680, 119314274, 119315499, 119325615, 119325955, 119328429, 119331558, 119332878, 119340117, 119367947.
(6) Mugineic acid <=> 3-Epihydroxymugineic acid. Mugineic acid + 2-Oxoglutarate + Oxygen <=> 3-Epihydroxymugineic acid + Succinate + CO2 (R07186, EC 1.14.11.25). Catalysed by 2'-deoxymugineic-acid 2'-dioxygenase / mugineic-acid 3-dioxygenase: 119300680, 119314274, 119315499, 119325615, 119325955, 119328429, 119331558, 119332878, 119340117, 119367947.
(7) From the product of step 4: 2'-Deoxymugineic acid <=> 3-Epihydroxy-2'-deoxymugineic acid. 2'-Deoxymugineic acid + 2-Oxoglutarate + Oxygen <=> 3-Epihydroxy-2'-deoxymugineic acid + Succinate + CO2 (R07187, EC 1.14.11.25). Catalysed by 2'-deoxymugineic-acid 2'-dioxygenase / mugineic-acid 3-dioxygenase: 119300680, 119314274, 119315499, 119325615, 119325955, 119328429, 119331558, 119332878, 119340117, 119367947.
(8) 3-Epihydroxy-2'-deoxymugineic acid <=> 3-Epihydroxymugineic acid. 3-Epihydroxy-2'-deoxymugineic acid + 2-Oxoglutarate + Oxygen <=> 3-Epihydroxymugineic acid + Succinate + CO2 (R12826, EC 1.14.11.24). Catalysed by 2'-deoxymugineic-acid 2'-dioxygenase / mugineic-acid 3-dioxygenase: 119300680, 119314274, 119315499, 119325615, 119325955, 119328429, 119331558, 119332878, 119340117, 119367947.

[Reaction sequence 14]
(1) L-Aspartate <=> 4-Phospho-L-aspartate. ATP + L-Aspartate <=> ADP + 4-Phospho-L-aspartate (R00480, EC 2.7.2.4). Catalysed by aspartate kinase: 119270192, 119278259, 119287419, 119310670, 119312833, 119339597; bifunctional aspartokinase / homoserine dehydrogenase 1: 119301233, 119308766.
(2) 4-Phospho-L-aspartate <=> L-Aspartate 4-semialdehyde. L-Aspartate 4-semialdehyde + Orthophosphate + NADP+ <=> 4-Phospho-L-aspartate + NADPH + H+ (R02291, EC 1.2.1.11). Catalysed by aspartate-semialdehyde dehydrogenase: 119303233, 119311901.
(3) L-Aspartate 4-semialdehyde <=> (2S,4S)-4-Hydroxy-2,3,4,5-tetrahydrodipicolinate. L-Aspartate 4-semialdehyde + Pyruvate <=> (2S,4S)-4-Hydroxy-2,3,4,5-tetrahydrodipicolinate + H2O (R10147, EC 4.3.3.7). Catalysed by 4-hydroxy-tetrahydrodipicolinate synthase: 119356012, 119356832, 119365142, 119366064.
(4) (2S,4S)-4-Hydroxy-2,3,4,5-tetrahydrodipicolinate <=> 2,3,4,5-Tetrahydrodipicolinate. 2,3,4,5-Tetrahydrodipicolinate + NAD+ + H2O <=> (2S,4S)-4-Hydroxy-2,3,4,5-tetrahydrodipicolinate + NADH + H+ (R04198, EC 1.17.1.8). Catalysed by 4-hydroxy-tetrahydrodipicolinate reductase: 119285103, 119291011, 119325448, 119366928. Alternatively: 2,3,4,5-Tetrahydrodipicolinate + NADP+ + H2O <=> (2S,4S)-4-Hydroxy-2,3,4,5-tetrahydrodipicolinate + NADPH + H+ (R04199, EC 1.17.1.8). Catalysed by 4-hydroxy-tetrahydrodipicolinate reductase: 119285103, 119291011, 119325448, 119366928.
(5) 2,3,4,5-Tetrahydrodipicolinate <=> LL-2,6-Diaminoheptanedioate. LL-2,6-Diaminoheptanedioate + 2-Oxoglutarate <=> 2,3,4,5-Tetrahydrodipicolinate + L-Glutamate + H2O (R07613, EC 2.6.1.83). Catalysed by LL-diaminopimelate aminotransferase: 119284802, 119285449, 119291381, 119296371, 119328000, 119338344.
(6) LL-2,6-Diaminoheptanedioate <=> meso-2,6-Diaminoheptanedioate (R02735, EC 5.1.1.7). Catalysed by diaminopimelate epimerase: 119299876, 119307750.
(7) meso-2,6-Diaminoheptanedioate <=> L-Lysine. meso-2,6-Diaminoheptanedioate <=> L-Lysine + CO2 (R00451, EC 4.1.1.20). Catalysed by diaminopimelate decarboxylase: 119315289, 119322740.

[Reaction sequence 15]
(1) D-Fructose 6-phosphate <=> D-Mannose 6-phosphate. D-Mannose 6-phosphate <=> D-Fructose 6-phosphate (R00772, EC 5.3.1.8). Catalysed by mannose-6-phosphate isomerase: 119266807, 119274470, 119285931, 119295786, 119366066.
(2) D-Mannose 6-phosphate <=> D-Mannose 1-phosphate (R01818, EC 5.4.2.8). Catalysed by phosphomannomutase: 119287797, 119291144, 119327978, 119357172, 119366457.
(3) D-Mannose 1-phosphate <=> GDP-mannose. GTP + D-Mannose 1-phosphate <=> Diphosphate + GDP-mannose (R00885, EC 2.7.7.13). Catalysed by mannose-1-phosphate guanylyltransferase: 119269578, 119277587, 119284870, 119285243, 119290858, 119291268.
(4) GDP-mannose <=> GDP-L-galactose (R00889, EC 5.1.3.18). Catalysed by GDP-D-mannose 3', 5'-epimerase: 119292229, 119302474, 119311151, 119349586.
(5) GDP-L-galactose <=> beta-L-Galactose 1-phosphate. GDP-L-galactose + D-Mannose 1-phosphate <=> beta-L-Galactose 1-phosphate + GDP-mannose (R07678, EC 2.7.7.69). Catalysed by GDP-L-galactose phosphorylase: 119269835, 119277841, 119286345, 119295341, 119299042, 119300690, 119307370, 119308074.
(6) beta-L-Galactose 1-phosphate <=> L-Galactose. beta-L-Galactose 1-phosphate + H2O <=> L-Galactose + Orthophosphate (R07674, EC 3.1.3.93). Catalysed by inositol-phosphate phosphatase / L-galactose 1-phosphate phosphatase: 119285949, 119295985; inositol-phosphate phosphatase / L-galactose 1-phosphate phosphatase / histidinol-phosphatase: 119267870, 119275762.
(7) L-Galactose <=> L-Galactono-1,4-lactone. L-Galactose + NAD+ <=> L-Galactono-1,4-lactone + NADH + H+ (R07675, EC 1.1.1.316). Catalysed by L-galactose dehydrogenase: 119299280, 119307458.
(8) L-Galactono-1,4-lactone <=> Ascorbate. L-Galactono-1,4-lactone + 2 Ferricytochrome c <=> Ascorbate + 2 Ferrocytochrome c + 2 H+ (R00640, EC 1.3.2.3). Catalysed by L-galactono-1,4-lactone dehydrogenase: 119308312.

[Reaction sequence 16]
(1) Geranylgeranyl diphosphate <=> ent-Copalyl diphosphate (R02068, EC 5.5.1.13). Catalysed by ent-copalyl diphosphate synthase: 119273021, 119303875, 119331265, 119333090, 119338716, 119340453, 119365260.
(2) ent-Copalyl diphosphate <=> ent-Kaurene. ent-Copalyl diphosphate <=> ent-Kaurene + Diphosphate (R05092, EC 4.2.3.19). Catalysed by ent-kaurene synthase: 119323942, 119356230, 119358107, 119358108, 119358112, 119358255, 119358647, 119361095, 119361107, 119361808, 119365394, 119365395, 119365400.
(3) ent-Kaurene <=> Kaur-16-en-18-ol. ent-Kaurene + [Reduced NADPH---hemoprotein reductase] + Oxygen <=> Kaur-16-en-18-ol + [Oxidized NADPH---hemoprotein reductase] + H2O (R06291, EC 1.14.14.86). Catalysed by ent-kaurene oxidase: 119331213, 119332455, 119340853, 119351884, 119365396, 119368209, 119368221.
(4) Kaur-16-en-18-ol <=> Kaur-16-en-18-al. Kaur-16-en-18-ol + [Reduced NADPH---hemoprotein reductase] + Oxygen <=> Kaur-16-en-18-al + [Oxidized NADPH---hemoprotein reductase] + 2 H2O (R06292, EC 1.14.14.86). Catalysed by ent-kaurene oxidase: 119331213, 119332455, 119340853, 119351884, 119365396, 119368209, 119368221.
(5) Kaur-16-en-18-al <=> Kaur-16-en-18-oic acid. Kaur-16-en-18-al + [Reduced NADPH---hemoprotein reductase] + Oxygen <=> Kaur-16-en-18-oic acid + [Oxidized NADPH---hemoprotein reductase] + H2O (R06293, EC 1.14.14.86). Catalysed by ent-kaurene oxidase: 119331213, 119332455, 119340853, 119351884, 119365396, 119368209, 119368221.
(6) Kaur-16-en-18-oic acid <=> ent-7alpha-Hydroxykaur-16-en-19-oic acid. Kaur-16-en-18-oic acid + [Reduced NADPH---hemoprotein reductase] + Oxygen <=> ent-7alpha-Hydroxykaur-16-en-19-oic acid + [Oxidized NADPH---hemoprotein reductase] + H2O (R06294, EC 1.14.14.107). Catalysed by ent-kaurenoic acid monooxygenase: 119288209, 119334757.
(7) ent-7alpha-Hydroxykaur-16-en-19-oic acid <=> Gibberellin A12 aldehyde. ent-7alpha-Hydroxykaur-16-en-19-oic acid + [Reduced NADPH---hemoprotein reductase] + Oxygen <=> Gibberellin A12 aldehyde + [Oxidized NADPH---hemoprotein reductase] + 2 H2O (R06295, EC 1.14.14.107). Catalysed by ent-kaurenoic acid monooxygenase: 119288209, 119334757.
(8) Gibberellin A12 aldehyde <=> Gibberellin A12. Gibberellin A12 aldehyde + [Reduced NADPH---hemoprotein reductase] + Oxygen <=> Gibberellin A12 + [Oxidized NADPH---hemoprotein reductase] + H2O (R06297, EC 1.14.14.107). Catalysed by ent-kaurenoic acid monooxygenase: 119288209, 119334757.

[Reaction sequence 17]
(1) Gibberellin A12 <=> Gibberellin A15 open lactone. Gibberellin A12 + 2-Oxoglutarate + Oxygen <=> Gibberellin A15 open lactone + Succinate + CO2 (R06322, EC 1.14.11.12). Catalysed by gibberellin-44 dioxygenase: 119269944, 119272482, 119277958, 119280074, 119281854, 119287280, 119312983, 119344580.
(2) Gibberellin A15 open lactone <=> Gibberellin A24. Gibberellin A15 open lactone + 2-Oxoglutarate + Oxygen <=> Gibberellin A24 + Succinate + CO2 + H2O (R06323, EC 1.14.11.12). Catalysed by gibberellin-44 dioxygenase: 119269944, 119272482, 119277958, 119280074, 119281854, 119287280, 119312983, 119344580.
(3) Gibberellin A24 <=> Gibberellin A9. Gibberellin A24 <=> Gibberellin A9 + CO2 (R06326, EC 1.14.11.12). Catalysed by gibberellin-44 dioxygenase: 119269944, 119272482, 119277958, 119280074, 119281854, 119287280, 119312983, 119344580.
(4) Gibberellin A9 <=> Gibberellin A4. Gibberellin A9 + 2-Oxoglutarate + Oxygen <=> Gibberellin A4 + Succinate + CO2 (R06336, EC 1.14.11.15). Catalysed by gibberellin 3beta-dioxygenase: 119267339, 119275208, 119352313, 119368770, 119368771.
(5) New starting compound: Gibberellin A53 <=> Gibberellin A44 diacid. Gibberellin A53 + 2-Oxoglutarate + Oxygen <=> Gibberellin A44 diacid + Succinate + CO2 (R05097, EC 1.14.11.12). Catalysed by gibberellin-44 dioxygenase: 119269944, 119272482, 119277958, 119280074, 119281854, 119287280, 119312983, 119344580.
(6) Gibberellin A44 diacid <=> Gibberellin A19. Gibberellin A44 diacid + 2-Oxoglutarate + Oxygen <=> Gibberellin A19 + Succinate + CO2 + H2O (R03806, EC 1.14.11.12). Catalysed by gibberellin-44 dioxygenase: 119269944, 119272482, 119277958, 119280074, 119281854, 119287280, 119312983, 119344580.
(7) Gibberellin A19 <=> Gibberellin A20. Gibberellin A19 + 2 2-Oxoglutarate + 2 Oxygen <=> Gibberellin A20 + 3 CO2 + 2 Succinate + H2O (R03807, EC 1.14.11.12). Catalysed by gibberellin-44 dioxygenase: 119269944, 119272482, 119277958, 119280074, 119281854, 119287280, 119312983, 119344580.
(8) Gibberellin A20 <=> Gibberellin A1. Gibberellin A20 + 2-Oxoglutarate + Oxygen <=> Gibberellin A1 + Succinate + CO2 (R03009, EC 1.14.11.15). Catalysed by gibberellin 3beta-dioxygenase: 119267339, 119275208, 119352313, 119368770, 119368771.

[Reaction sequence 18]
(1) Phosphoenolpyruvate + D-Erythrose 4-phosphate <=> 2-Dehydro-3-deoxy-D-arabino-heptonate 7-phosphate. Phosphoenolpyruvate + D-Erythrose 4-phosphate + H2O <=> 2-Dehydro-3-deoxy-D-arabino-heptonate 7-phosphate + Orthophosphate (R01826, EC 2.5.1.54). Catalysed by 3-deoxy-7-phosphoheptulonate synthase: 119339434, 119353756, 119362934.
(2) 2-Dehydro-3-deoxy-D-arabino-heptonate 7-phosphate <=> 3-Dehydroquinate. 2-Dehydro-3-deoxy-D-arabino-heptonate 7-phosphate <=> 3-Dehydroquinate + Orthophosphate (R03083, EC 4.2.3.4). Catalysed by 3-dehydroquinate synthase: 119302680, 119311358.
(3) 3-Dehydroquinate <=> 3-Dehydroshikimate. 3-Dehydroquinate <=> 3-Dehydroshikimate + H2O (R03084, EC 4.2.1.10). Catalysed by 3-dehydroquinate dehydratase / shikimate dehydrogenase: 119268118, 119276027, 119300394, 119307898.
(4) 3-Dehydroshikimate <=> Shikimate. Shikimate + NADP+ <=> 3-Dehydroshikimate + NADPH + H+ (R02413, EC 1.1.1.25). Catalysed by 3-dehydroquinate dehydratase / shikimate dehydrogenase: 119268118, 119276027, 119300394, 119307898.
(5) Shikimate <=> Shikimate 3-phosphate. ATP + Shikimate <=> ADP + Shikimate 3-phosphate (R02412, EC 2.7.1.71). Catalysed by shikimate kinase: 119317845, 119323844, 119331944, 119341934, 119356901, 119366145.
(6) Shikimate 3-phosphate <=> 5-O-(1-Carboxyvinyl)-3-phosphoshikimate. Phosphoenolpyruvate + Shikimate 3-phosphate <=> Orthophosphate + 5-O-(1-Carboxyvinyl)-3-phosphoshikimate (R03460, EC 2.5.1.19). Catalysed by 3-phosphoshikimate 1-carboxyvinyltransferase: 119287937, 119327693.
(7) 5-O-(1-Carboxyvinyl)-3-phosphoshikimate <=> Chorismate. 5-O-(1-Carboxyvinyl)-3-phosphoshikimate <=> Chorismate + Orthophosphate (R01714, EC 4.2.3.5). Catalysed by chorismate synthase: 119285150, 119290957.

[Reaction sequence 19]
(1) Acetyl-CoA <=> Acetoacetyl-CoA. 2 Acetyl-CoA <=> CoA + Acetoacetyl-CoA (R00238, EC 2.3.1.16, 2.3.1.9). Catalysed by acetyl-CoA C-acetyltransferase: 119266590, 119274259, 119299467, 119309465, 119352838, 119361866; acetyl-CoA acyltransferase 1: 119268077, 119318539, 119324652, 119332370.
(2) Acetoacetyl-CoA + Acetyl-CoA <=> (S)-3-Hydroxy-3-methylglutaryl-CoA. (S)-3-Hydroxy-3-methylglutaryl-CoA + CoA <=> Acetyl-CoA + H2O + Acetoacetyl-CoA (R01978, EC 2.3.3.10). Catalysed by hydroxymethylglutaryl-CoA synthase: 119292087, 119304178, 119328916, 119336604.
(3) (S)-3-Hydroxy-3-methylglutaryl-CoA <=> (R)-Mevalonate. (R)-Mevalonate + CoA + 2 NADP+ <=> (S)-3-Hydroxy-3-methylglutaryl-CoA + 2 NADPH + 2 H+ (R02082, EC 1.1.1.34). Catalysed by hydroxymethylglutaryl-CoA reductase (NADPH): 119302075, 119309763, 119317635, 119320070, 119329263, 119337418.
(4) (R)-Mevalonate <=> (R)-5-Phosphomevalonate. ATP + (R)-Mevalonate <=> ADP + (R)-5-Phosphomevalonate (R02245, EC 2.7.1.36). Catalysed by mevalonate kinase: 119357147, 119366430.
(5) (R)-5-Phosphomevalonate <=> (R)-5-Diphosphomevalonate. ATP + (R)-5-Phosphomevalonate <=> ADP + (R)-5-Diphosphomevalonate (R03245, EC 2.7.4.2). Catalysed by phosphomevalonate kinase: 119285138, 119290971.
(6) (R)-5-Diphosphomevalonate <=> Isopentenyl diphosphate. ATP + (R)-5-Diphosphomevalonate <=> ADP + Orthophosphate + Isopentenyl diphosphate + CO2 (R01121, EC 4.1.1.33). Catalysed by diphosphomevalonate decarboxylase: 119270674, 119282643, 119303569, 119312228.
(7) Isopentenyl diphosphate <=> Dimethylallyl diphosphate. Reaction R01123 (119279345, 119343757, 119354241, 119363401), as in step 8 of reaction sequence 12.

[Reaction sequence 20]
(1) Chorismate <=> Anthranilate. Chorismate + Ammonia <=> Anthranilate + Pyruvate + H2O (R00985, EC 4.1.3.27). Catalysed by anthranilate synthase component I: 119285201, 119290901, 119303907, 119312598; anthranilate synthase component II: 119266782, 119280594, 119355401, 119364525. Alternatively: Chorismate + L-Glutamine <=> Anthranilate + Pyruvate + L-Glutamate (R00986, EC 4.1.3.27). Catalysed by anthranilate synthase component I: 119285201, 119290901, 119303907, 119312598; anthranilate synthase component II: 119266782, 119280594, 119355401, 119364525.
(2) Anthranilate <=> N-(5-Phospho-D-ribosyl)anthranilate. N-(5-Phospho-D-ribosyl)anthranilate + Diphosphate <=> Anthranilate + 5-Phospho-alpha-D-ribose 1-diphosphate (R01073, EC 2.4.2.18). Catalysed by anthranilate phosphoribosyltransferase: 119291814, 119303946.
(3) N-(5-Phospho-D-ribosyl)anthranilate <=> 1-(2-Carboxyphenylamino)-1-deoxy-D-ribulose 5-phosphate (R03509, EC 5.3.1.24). Catalysed by phosphoribosylanthranilate isomerase: 119331279, 119338128.
(4) 1-(2-Carboxyphenylamino)-1-deoxy-D-ribulose 5-phosphate <=> Indoleglycerol phosphate. 1-(2-Carboxyphenylamino)-1-deoxy-D-ribulose 5-phosphate <=> Indoleglycerol phosphate + CO2 + H2O (R03508, EC 4.1.1.48). Catalysed by indole-3-glycerol phosphate synthase: 119297246, 119308685, 119330036, 119338233, 119355432, 119364554.
(5) Indoleglycerol phosphate <=> L-Tryptophan. L-Serine + Indoleglycerol phosphate <=> L-Tryptophan + D-Glyceraldehyde 3-phosphate + H2O (R02722, EC 4.2.1.20). Catalysed by tryptophan synthase alpha chain: 119294502, 119303554, 119312213, 119349782; tryptophan synthase beta chain: 119328237, 119336313; tryptophan synthase beta chain: 119328799, 119337308.

[Reaction sequence 21]
(1) Acetyl-CoA + Oxaloacetate <=> Citrate. Citrate + CoA <=> Acetyl-CoA + H2O + Oxaloacetate (R00351, EC 2.3.3.1). Catalysed by citrate synthase: 119303358, 119312018, 119316489, 119320043.
(2) Citrate <=> cis-Aconitate. Citrate <=> cis-Aconitate + H2O (R01325, EC 4.2.1.3). Catalysed by aconitate hydratase: 119267948, 119275814, 119275815, 119291945, 119304043, 119318579, 119324861, 119340709.
(3) cis-Aconitate <=> Isocitrate. Isocitrate <=> cis-Aconitate + H2O (R01900, EC 4.2.1.3). Catalysed by aconitate hydratase: 119267948, 119275814, 119275815, 119291945, 119304043, 119318579, 119324861, 119340709.
(4) Isocitrate <=> Glyoxylate. Isocitrate <=> Succinate + Glyoxylate (R00479, EC 4.1.3.1). Catalysed by isocitrate/methylisocitrate lyase: 119359298, 119367662.
(5) Acetyl-CoA + Glyoxylate <=> (S)-Malate. (S)-Malate + CoA <=> Acetyl-CoA + H2O + Glyoxylate (R00472, EC 2.3.3.9). Catalysed by malate synthase: 119355534, 119367969.
(6) (S)-Malate <=> Oxaloacetate. (S)-Malate + NAD+ <=> Oxaloacetate + NADH + H+ (R00342, EC 1.1.1.37). Catalysed by malate dehydrogenase: 119269103, 119332873; malate dehydrogenase: 119268512, 119276401, 119287810, 119293066, 119298802, 119303315, 119307052, 119311978, 119328995, 119336902, 119349120, 119349661.

[Reaction sequence 22]
(1) L-Aspartate <=> 4-Phospho-L-aspartate. Reaction R00480 (119270192, 119278259, 119287419, 119310670, 119312833, 119339597, 119301233, 119308766), as in step 1 of reaction sequence 14.
(2) 4-Phospho-L-aspartate <=> L-Aspartate 4-semialdehyde. Reaction R02291 (119303233, 119311901), as in step 2 of reaction sequence 14.
(3) L-Aspartate 4-semialdehyde <=> L-Homoserine. L-Homoserine + NAD+ <=> L-Aspartate 4-semialdehyde + NADH + H+ (R01773, EC 1.1.1.3). Catalysed by homoserine dehydrogenase: 119300898, 119308410; bifunctional aspartokinase / homoserine dehydrogenase 1: 119301233, 119308766. Alternatively: L-Homoserine + NADP+ <=> L-Aspartate 4-semialdehyde + NADPH + H+ (R01775, EC 1.1.1.3). Catalysed by homoserine dehydrogenase: 119300898, 119308410; bifunctional aspartokinase / homoserine dehydrogenase 1: 119301233, 119308766.
(4) L-Homoserine <=> O-Phospho-L-homoserine. ATP + L-Homoserine <=> ADP + O-Phospho-L-homoserine (R01771, EC 2.7.1.39). Catalysed by homoserine kinase: 119318725, 119320663, 119325837, 119356544, 119365736.
(5) O-Phospho-L-homoserine <=> L-Threonine. O-Phospho-L-homoserine + H2O <=> L-Threonine + Orthophosphate (R01466, EC 4.2.3.1). Catalysed by threonine synthase: 119268748, 119276691, 119289952, 119349349, 119355286.

[Reaction sequence 23]
(1) L-Phenylalanine <=> trans-Cinnamate. Reaction R00697 (119287720, 119312374, 119317182, 119317183, 119317577, 119317588, 119317599, 119317608, 119324608, 119326421, 119326448, 119354057, 119354220, 119355847, 119355848, 119360139, 119360153, 119360164, 119360175, 119363245, 119363247, 119364987, 119364990, 119364991, 119364992, 119367766, 119270978, 119279096, 119280476, 119317181, 119320474), as in step 1 of reaction sequence 3.
(2) trans-Cinnamate <=> 4-Coumarate. Reaction R02253 (119267500, 119269412, 119275330, 119277409, 119292174, 119304265, 119332146, 119335496, 119364280, 119367479), as in step 2 of reaction sequence 3.
(3) 4-Coumarate <=> p-Coumaroyl-CoA. Reaction R01616 (119269833, 119269834, 119270355, 119273616, 119277840, 119278482, 119284742, 119286667, 119286669, 119286670, 119291428, 119295082, 119295086, 119295087, 119305733, 119313051, 119316312, 119317512, 119321240, 119325433, 119329317, 119336722, 119343762, 119353606, 119359452, 119362773, 119367787), as in step 4 of reaction sequence 3.
(4) p-Coumaroyl-CoA <=> Naringenin chalcone. p-Coumaroyl-CoA + 3 Malonyl-CoA <=> Naringenin chalcone + 4 CoA + 3 CO2 (R01613, EC 2.3.1.74). Catalysed by chalcone synthase: 119300036, 119300456, 119316879, 119316888, 119316897, 119316912, 119316920, 119316929, 119341264, 119349646, 119349729, 119352754, 119352759, 119352829, 119356930, 119357412, 119361794, 119361861, 119366176, 119366541.
(5) Naringenin chalcone <=> Naringenin. Naringenin <=> Naringenin chalcone (R02446, EC 5.5.1.6). Catalysed by chalcone isomerase: 119300945, 119303798, 119308464, 119312504, 119340807.

[Reaction sequence 24]
(1) L-Tyrosine <=> N-Hydroxy-L-tyrosine. L-Tyrosine + Oxygen + [Reduced NADPH---hemoprotein reductase] <=> N-Hydroxy-L-tyrosine + [Oxidized NADPH---hemoprotein reductase] + H2O (R00730, EC 1.14.14.36). Catalysed by tyrosine N-monooxygenase: 119283854, 119310652, 119310656, 119315677, 119315988, 119322151, 119322220, 119322360, 119322455, 119322484, 119323745, 119323781, 119325453, 119325576, 119326042, 119326092, 119328753, 119333344, 119334570, 119339130, 119346579, 119346580, 119346581, 119346582, 119346584, 119347383, 119349993, 119359139, 119367488.
(2) N-Hydroxy-L-tyrosine <=> N,N-Dihydroxy-L-tyrosine. N-Hydroxy-L-tyrosine + Oxygen + [Reduced NADPH---hemoprotein reductase] <=> N,N-Dihydroxy-L-tyrosine + [Oxidized NADPH---hemoprotein reductase] + H2O (R04460, EC 1.14.14.36). Catalysed by tyrosine N-monooxygenase: 119283854, 119310652, 119310656, 119315677, 119315988, 119322151, 119322220, 119322360, 119322455, 119322484, 119323745, 119323781, 119325453, 119325576, 119326042, 119326092, 119328753, 119333344, 119334570, 119339130, 119346579, 119346580, 119346581, 119346582, 119346584, 119347383, 119349993, 119359139, 119367488.
(3) N,N-Dihydroxy-L-tyrosine <=> (E)-4-Hydroxyphenylacetaldoxime. N,N-Dihydroxy-L-tyrosine <=> (E)-4-Hydroxyphenylacetaldehyde oxime + CO2 + H2O (R07190, EC 1.14.14.36). Catalysed by tyrosine N-monooxygenase: 119283854, 119310652, 119310656, 119315677, 119315988, 119322151, 119322220, 119322360, 119322455, 119322484, 119323745, 119323781, 119325453, 119325576, 119326042, 119326092, 119328753, 119333344, 119334570, 119339130, 119346579, 119346580, 119346581, 119346582, 119346584, 119347383, 119349993, 119359139, 119367488.
(4) (E)-4-Hydroxyphenylacetaldoxime <=> (S)-4-Hydroxymandelonitrile. (E)-4-Hydroxyphenylacetaldehyde oxime + [Reduced NADPH---hemoprotein reductase] + Oxygen <=> (S)-4-Hydroxymandelonitrile + [Oxidized NADPH---hemoprotein reductase] + 2 H2O (R05728, EC 1.14.14.37). Catalysed by 4-hydroxyphenylacetaldehyde oxime monooxygenase: 119273690, 119273691, 119278445, 119282693, 119282694, 119283868, 119287414, 119287832, 119288133, 119288225, 119289407, 119289633, 119289634, 119297597, 119298367, 119298587, 119299744, 119306758, 119306779, 119306780, 119309824, 119311021, 119313052, 119321498, 119321842, 119327509, 119330245, 119331956, 119332114, 119342010, 119345327, 119348333, 119352727, 119357388.
(5) (S)-4-Hydroxymandelonitrile <=> Dhurrin. UDP-glucose + (S)-4-Hydroxymandelonitrile <=> UDP + Dhurrin (R04296, EC 2.4.1.85). Catalysed by cyanohydrin beta-glucosyltransferase: 119301973, 119310620, 119321942, 119327967, 119335714, 119339748.

[Reaction sequence 25]
(1) 9'-cis-Neoxanthin <=> Xanthoxin. 9'-cis-Neoxanthin + Oxygen <=> Xanthoxin + C25-Allenic-apo-aldehyde (R06952, EC 1.13.11.51). Catalysed by 9-cis-epoxycarotenoid dioxygenase: 119298911, 119303012, 119307199, 119311686, 119317566, 119320387, 119357367.
(2) New starting compound: 9-cis-Violaxanthin <=> Xanthoxin. 9-cis-Violaxanthin + Oxygen <=> Xanthoxin + C25-Epoxy-apo-aldehyde (R06953, EC 1.13.11.51). Catalysed by 9-cis-epoxycarotenoid dioxygenase: 119298911, 119303012, 119307199, 119311686, 119317566, 119320387, 119357367.
(3) Xanthoxin <=> Abscisic aldehyde. Xanthoxin + NAD+ <=> Abscisic aldehyde + NADH + H+ (R06954, EC 1.1.1.288). Catalysed by xanthoxin dehydrogenase: 119303737, 119312419, 119350087.
(4) Abscisic aldehyde <=> Abscisate. Abscisic aldehyde + H2O + Oxygen <=> Abscisate + Hydrogen peroxide (R06957, EC 1.2.3.14). Catalysed by abscisic-aldehyde oxidase: 119330375, 119337006, 119337256, 119340240, 119354542, 119363734.

[Reaction sequence 26]
(1) 3-Methyl-2-oxobutanoic acid + Acetyl-CoA <=> alpha-Isopropylmalate. alpha-Isopropylmalate + CoA <=> Acetyl-CoA + 3-Methyl-2-oxobutanoic acid + H2O (R01213, EC 2.3.3.13). Catalysed by 2-isopropylmalate synthase: 119302432, 119308325, 119333301.
(2) alpha-Isopropylmalate <=> (2R,3S)-3-Isopropylmalate. alpha-Isopropylmalate <=> 2-Isopropylmaleate + H2O (R03968, EC 4.2.1.33). Catalysed by 3-isopropylmalate/(R)-2-methylmalate dehydratase large subunit: 119314760, 119322119; 3-isopropylmalate/(R)-2-methylmalate dehydratase small subunit: 119317320, 119322787. Then: (2R,3S)-3-Isopropylmalate <=> 2-Isopropylmaleate + H2O (R04001, EC 4.2.1.33). Catalysed by 3-isopropylmalate/(R)-2-methylmalate dehydratase large subunit: 119314760, 119322119; 3-isopropylmalate/(R)-2-methylmalate dehydratase small subunit: 119317320, 119322787.
(3) (2R,3S)-3-Isopropylmalate => 4-Methyl-2-oxopentanoate. (2R,3S)-3-Isopropylmalate + NAD+ <=> (2S)-2-Isopropyl-3-oxosuccinate + NADH + H+ (R04426, EC 1.1.1.85). Catalysed by 3-isopropylmalate dehydrogenase: 119270852, 119280396, 119350033, 119357226, 119366516. Then: 4-Methyl-2-oxopentanoate + CO2 <=> (2S)-2-Isopropyl-3-oxosuccinate (R01652). Non-enzymatic.

[Reaction sequence 27]
(1) L-Tryptophan <=> Tryptamine. L-Tryptophan <=> Tryptamine + CO2 (R00685, EC 4.1.1.105, 4.1.1.28). Catalysed by aromatic-L-amino-acid/L-tryptophan decarboxylase: 119270969, 119272440, 119272443, 119272550, 119279789, 119280487, 119281836, 119289785, 119294315, 119294322, 119294339, 119300823, 119301313, 119301322, 119308289, 119331582, 119331801, 119343285, 119343286, 119344493, 119356858, 119356859, 119358473, 119366655, 119368619, 119368620.
(2) Tryptamine <=> Serotonin. Tryptamine + [Reduced NADPH---hemoprotein reductase] + Oxygen <=> Serotonin + [Oxidized NADPH---hemoprotein reductase] + H2O (R12659, EC 1.14.14.186). Catalysed by tryptamine 5-hydroxylase: 119292335, 119318805, 119324370.
(3) Serotonin <=> N-Acetylserotonin. Acetyl-CoA + Serotonin <=> CoA + N-Acetylserotonin (R02911, EC 2.3.1.87). Catalysed by aralkylamine N-acetyltransferase: 119284027, 119331884, 119340732, 119348706.
(4) N-Acetylserotonin <=> Melatonin. S-Adenosyl-L-methionine + N-Acetylserotonin <=> S-Adenosyl-L-homocysteine + Melatonin (R03130, EC 2.1.1.4). Catalysed by caffeic acid 3-O-methyltransferase / acetylserotonin O-methyltransferase / flavone 3'-O-methyltransferase: 119270800, 119279020, 119280848, 119305126, 119305127, 119306746, 119319175, 119324413, 119334749, 119336376, 119341366, 119361971, 119361975; acetylserotonin O-methyltransferase, plant: 119288224, 119299183, 119310974, 119315899, 119324500, 119336014, 119349897, 119349901, 119349902, 119352369, 119362302, 119368409.

[Reaction sequence 28]
(1) Lycopene <=> delta-Carotene (R06963, EC 5.5.1.18). Catalysed by lycopene epsilon-cyclase: LUT2 (119276154).
(2) delta-Carotene <=> alpha-Carotene (R06962, EC 5.5.1.19). Catalysed by lycopene beta-cyclase: 119316530, 119324916.
(3) alpha-Carotene <=> Zeinoxanthin. alpha-Carotene + 2 Reduced ferredoxin + H+ + Oxygen <=> Zeinoxanthin + 2 Oxidized ferredoxin + H2O (R07530, EC 1.14.15.24). Catalysed by beta-carotene 3-hydroxylase: 119291805, 119303955, 119355991, 119365127.
(4) Zeinoxanthin <=> Lutein. Zeinoxanthin + [Reduced NADPH---hemoprotein reductase] + Oxygen <=> Lutein + [Oxidized NADPH---hemoprotein reductase] + H2O (R07531, EC 1.14.14.158). Catalysed by carotenoid epsilon hydroxylase: 119274766, 119338491.

[Reaction sequence 29]
(1) Violaxanthin <=> Antheraxanthin. Violaxanthin + Ascorbate <=> Antheraxanthin + Dehydroascorbate + H2O (R07178, EC 1.23.5.1). Catalysed by violaxanthin de-epoxidase: 119354938, 119364074.
(2) Antheraxanthin <=> Zeaxanthin. Antheraxanthin + Ascorbate <=> Zeaxanthin + Dehydroascorbate + H2O (R07179, EC 1.23.5.1). Catalysed by violaxanthin de-epoxidase: 119354938, 119364074.
(3) Zeaxanthin <=> Antheraxanthin. Zeaxanthin + 2 Reduced ferredoxin + 2 H+ + Oxygen <=> Antheraxanthin + 2 Oxidized ferredoxin + H2O (R06946, EC 1.14.15.21). Catalysed by zeaxanthin epoxidase: 119355295, 119364429.
(4) Antheraxanthin <=> Violaxanthin. Antheraxanthin + 2 Reduced ferredoxin + 2 H+ + Oxygen <=> Violaxanthin + 2 Oxidized ferredoxin + H2O (R06947, EC 1.14.15.21). Catalysed by zeaxanthin epoxidase: 119355295, 119364429.

[Reaction sequence 30]
(1) Lycopene <=> gamma-Carotene (R05341, EC 5.5.1.19). Catalysed by lycopene beta-cyclase: 119316530, 119324916.
(2) gamma-Carotene <=> beta-Carotene (R03824, EC 5.5.1.19). Catalysed by lycopene beta-cyclase: 119316530, 119324916.
(3) beta-Carotene <=> beta-Cryptoxanthin. beta-Carotene + 2 Reduced ferredoxin + H+ + Oxygen <=> beta-Cryptoxanthin + 2 Oxidized ferredoxin + H2O (R07558, EC 1.14.15.24). Catalysed by beta-carotene 3-hydroxylase: 119291805, 119303955, 119355991, 119365127.
(4) beta-Cryptoxanthin <=> Zeaxanthin. beta-Cryptoxanthin + 2 Reduced ferredoxin + H+ + Oxygen <=> Zeaxanthin + 2 Oxidized ferredoxin + H2O (R07559, EC 1.14.15.24). Catalysed by beta-carotene 3-hydroxylase: 119291805, 119303955, 119355991, 119365127.

[Reaction sequence 31]
(1) L-Methionine <=> S-Adenosyl-L-methionine. Reaction R00177 (119268092, 119276021, 119316513, 119317352, 119317353, 119320265, 119322711, 119322785), as in step 1 of reaction sequence 13.
(2) S-Adenosyl-L-methionine <=> 1-Aminocyclopropane-1-carboxylate. S-Adenosyl-L-methionine <=> 1-Aminocyclopropane-1-carboxylate + 5'-Methylthioadenosine (R00179, EC 4.4.1.14). Catalysed by 1-aminocyclopropane-1-carboxylate synthase: 119267206, 119275063, 119286804, 119294913; 1-aminocyclopropane-1-carboxylate synthase 1/2/6: 119355993, 119365129.

Name of this pathway: Biosynthesis of secondary metabolites - Triticum dicoccoides (wild emmer wheat)
KEGG pathway tdc01110
